AGORA 1.03 Clostridium leptum DSM 753: Fatty acid synthesis
Organism: Clostridium leptum DSM 753
91 reactions and 11 genes.

1. 3-oxoacyl-[acyl-carrier-protein] synthase (n-C10:0), EC 2.3.1.86
   H+ + Malonyl-[acyl-carrier protein] + Octanoyl-ACP (n-C8:0ACP) => 3-Oxodecanoyl-[acyl-carrier protein] + acyl carrier protein + CO2  (cytosol)
   Genes: 428125.8.peg.2102 and 428125.8.peg.2106

2. 3-oxoacyl-[acyl-carrier-protein] reductase (n-C10:0), EC 1.1.1.100, 2.3.1.-, 2.3.1.85
   3-Oxodecanoyl-[acyl-carrier protein] + H+ + NADPH <=> (R)-3-Hydroxydecanoyl-[acyl-carrier protein] + NADP+  (cytosol)
   Genes: 428125.8.peg.1638 or 428125.8.peg.1650 or 428125.8.peg.2105 or 428125.8.peg.2338 or 428125.8.peg.2827

3. 3-hydroxyacyl-[acyl-carrier-protein] dehydratase (n-C10:0), EC 2.3.1.-, 2.3.1.85, 2.3.1.86
   (R)-3-Hydroxydecanoyl-[acyl-carrier protein] => H2O + trans-Dec-2-enoyl-[acyl-carrier protein]  (cytosol)
   Genes: 428125.8.peg.2108

4. acyl-[acyl-carrier-protein] synthetase  (n-C12:0), EC 6.2.1.
   acyl carrier protein + ATP + laurate => AMP + Dodecanoyl-ACP (n-C12:0ACP) + Diphosphate  (cytosol)

5. 3-oxoacyl-[acyl-carrier-protein] synthase (n-C14:0), EC 2.3.1.86
   Dodecanoyl-ACP (n-C12:0ACP) + H+ + Malonyl-[acyl-carrier protein] => 3-Oxotetradecanoyl-[acyl-carrier protein] + acyl carrier protein + CO2  (cytosol)
   Genes: 428125.8.peg.2102 and 428125.8.peg.2106

6. 3-oxoacyl-[acyl-carrier-protein] reductase (n-C14:0), EC 1.1.1.100, 2.3.1.-, 2.3.1.85
   3-Oxotetradecanoyl-[acyl-carrier protein] + H+ + NADPH <=> (R)-3-Hydroxytetradecanoyl-[acyl-carrier protein] + NADP+  (cytosol)
   Genes: 428125.8.peg.1638 or 428125.8.peg.1650 or 428125.8.peg.2105 or 428125.8.peg.2338 or 428125.8.peg.2827

7. 3-hydroxyacyl-[acyl-carrier-protein] dehydratase (n-C14:0), EC 2.3.1.-, 2.3.1.85, 2.3.1.86
   (R)-3-Hydroxytetradecanoyl-[acyl-carrier protein] => H2O + trans-Tetradec-2-enoyl-[acyl-carrier protein]  (cytosol)
   Genes: 428125.8.peg.2108

8. 10-methyl-undecanoyl-ACPmalonyl-[acyl-carrier-protein] C-acyltransferase (decarboxylating)
   10-methyl-undecanoyl-ACP + H+ + Malonyl-[acyl-carrier protein] => 12-methyl-3-oxo-tridecanoyl-ACP + acyl carrier protein + CO2  (cytosol)
   Genes: 428125.8.peg.2102 and 428125.8.peg.2106

9. 12-methyl-3-oxo-tridecanoyl-ACPNADP+ oxidoreductase
   12-methyl-3-oxo-tridecanoyl-ACP + H+ + NADPH <=> 12-methyl-3-hydroxy-tridecanoyl-ACP + NADP+  (cytosol)
   Genes: 428125.8.peg.1638 or 428125.8.peg.1650 or 428125.8.peg.2105 or 428125.8.peg.2338 or 428125.8.peg.2827

10. 12-methyl-3-hydroxy-tridecanoyl-ACP hydro-lyase
   12-methyl-3-hydroxy-tridecanoyl-ACP => 12-methyl-trans-tridec-2-enoyl-ACP + H2O  (cytosol)
   Genes: 428125.8.peg.2108

11. 10-methyl-dodecanoyl-ACPmalonyl-[acyl-carrier-protein] C-acyltransferase (decarboxylating)
   10-methyl-dodecanoyl-ACP + H+ + Malonyl-[acyl-carrier protein] => 12-methyl-3-oxo-tetra-decanoyl-ACP + acyl carrier protein + CO2  (cytosol)
   Genes: 428125.8.peg.2102 and 428125.8.peg.2106

12. 12-methyl-3-oxo-tetra-decanoyl-ACPNADP+ oxidoreductase
   12-methyl-3-oxo-tetra-decanoyl-ACP + H+ + NADPH <=> 12-methyl-3-hydroxy-tetra-decanoyl-ACP + NADP+  (cytosol)
   Genes: 428125.8.peg.1638 or 428125.8.peg.1650 or 428125.8.peg.2105 or 428125.8.peg.2338 or 428125.8.peg.2827

13. 12-methyl-3-hydroxy-tetra-decanoyl-ACP hydro-lyase
   12-methyl-3-hydroxy-tetra-decanoyl-ACP => 12-methyl-trans-tetra-dec-2-enoyl-ACP + H2O  (cytosol)
   Genes: 428125.8.peg.2108

14. 11-methyl-dodecanoyl-ACPmalonyl-[acyl-carrier-protein] C-acyltransferase (decarboxylating)
   11-methyl-dodecanoyl-ACP + H+ + Malonyl-[acyl-carrier protein] => 13-methyl-3-oxo-tetra-decanoyl-ACP + acyl carrier protein + CO2  (cytosol)
   Genes: 428125.8.peg.2102 and 428125.8.peg.2106

15. 13-methyl-3-oxo-tetra-decanoyl-ACPNADP+ oxidoreductase
   13-methyl-3-oxo-tetra-decanoyl-ACP + H+ + NADPH <=> 13-methyl-3-hydroxy-tetra-decanoyl-ACP + NADP+  (cytosol)
   Genes: 428125.8.peg.1638 or 428125.8.peg.1650 or 428125.8.peg.2105 or 428125.8.peg.2338 or 428125.8.peg.2827

16. 13-methyl-3-hydroxy-tetra-decanoyl-ACP hydro-lyase
   13-methyl-3-hydroxy-tetra-decanoyl-ACP => 13-methyl-trans-tetra-dec-2-enoyl-ACP + H2O  (cytosol)
   Genes: 428125.8.peg.2108

17. 3-oxoacyl-[acyl-carrier-protein] synthase (n-C12:0), EC 2.3.1.86
   Decanoyl-ACP (n-C10:0ACP) + H+ + Malonyl-[acyl-carrier protein] => 3-Oxododecanoyl-[acyl-carrier protein] + acyl carrier protein + CO2  (cytosol)
   Genes: 428125.8.peg.2102 and 428125.8.peg.2106

18. 3-oxoacyl-[acyl-carrier-protein] reductase (n-C12:0), EC 1.1.1.100, 2.3.1.-, 2.3.1.85
   3-Oxododecanoyl-[acyl-carrier protein] + H+ + NADPH <=> (R)-3-Hydroxydodecanoyl-[acyl-carrier protein] + NADP+  (cytosol)
   Genes: 428125.8.peg.1638 or 428125.8.peg.1650 or 428125.8.peg.2105 or 428125.8.peg.2338 or 428125.8.peg.2827

19. 3-hydroxyacyl-[acyl-carrier-protein] dehydratase (n-C12:0), EC 2.3.1.-, 2.3.1.85, 2.3.1.86
   (R)-3-Hydroxydodecanoyl-[acyl-carrier protein] => H2O + trans-Dodec-2-enoyl-[acyl-carrier protein]  (cytosol)
   Genes: 428125.8.peg.2108

20. 12-methyl-tridecanoyl-ACPmalonyl-[acyl-carrier-protein] C-acyltransferase (decarboxylating)
   12-methyl-tridecanoyl-ACP + H+ + Malonyl-[acyl-carrier protein] => 14-methyl-3-oxo-pentadecanoyl-ACP + acyl carrier protein + CO2  (cytosol)
   Genes: 428125.8.peg.2102 and 428125.8.peg.2106

21. 14-methyl-3-oxo-pentadecanoyl-ACPNADP+ oxidoreductase
   14-methyl-3-oxo-pentadecanoyl-ACP + H+ + NADPH <=> 14-methyl-3-hydroxy-pentadecanoyl-ACP + NADP+  (cytosol)
   Genes: 428125.8.peg.1638 or 428125.8.peg.1650 or 428125.8.peg.2105 or 428125.8.peg.2338 or 428125.8.peg.2827

22. 14-methyl-3-hydroxy-pentadecanoyl-ACP hydro-lyase
   14-methyl-3-hydroxy-pentadecanoyl-ACP => 14-methyl-trans-pentadec-2-enoyl-ACP + H2O  (cytosol)
   Genes: 428125.8.peg.2108

23. 12-methyl-tetra-decanoyl-ACPmalonyl-[acyl-carrier-protein] C-acyltransferase (decarboxylating)
   12-methyl-tetra-decanoyl-ACP + H+ + Malonyl-[acyl-carrier protein] => 14-methyl-3-oxo-hexa-decanoyl-ACP + acyl carrier protein + CO2  (cytosol)
   Genes: 428125.8.peg.2102 and 428125.8.peg.2106

24. 14-methyl-3-oxo-hexa-decanoyl-ACPNADP+ oxidoreductase
   14-methyl-3-oxo-hexa-decanoyl-ACP + H+ + NADPH <=> 14-methyl-3-hydroxy-hexa-decanoyl-ACP + NADP+  (cytosol)
   Genes: 428125.8.peg.1638 or 428125.8.peg.1650 or 428125.8.peg.2105 or 428125.8.peg.2338 or 428125.8.peg.2827

25. 14-methyl-3-hydroxy-hexa-decanoyl-ACP hydro-lyase
   14-methyl-3-hydroxy-hexa-decanoyl-ACP => 14-methyl-trans-hexa-dec-2-enoyl-ACP + H2O  (cytosol)
   Genes: 428125.8.peg.2108

26. 13-methyl-tetra-decanoyl-ACPmalonyl-[acyl-carrier-protein] C-acyltransferase (decarboxylating)
   13-methyl-tetra-decanoyl-ACP + H+ + Malonyl-[acyl-carrier protein] => 15-methyl-3-oxo-hexa-decanoyl-ACP + acyl carrier protein + CO2  (cytosol)
   Genes: 428125.8.peg.2102 and 428125.8.peg.2106

27. 15-methyl-3-oxo-hexa-decanoyl-ACPNADP+ oxidoreductase
   15-methyl-3-oxo-hexa-decanoyl-ACP + H+ + NADPH <=> 15-methyl-3-hydroxy-hexa-decanoyl-ACP + NADP+  (cytosol)
   Genes: 428125.8.peg.1638 or 428125.8.peg.1650 or 428125.8.peg.2105 or 428125.8.peg.2338 or 428125.8.peg.2827

28. 15-methyl-3-hydroxy-hexa-decanoyl-ACP hydro-lyase
   15-methyl-3-hydroxy-hexa-decanoyl-ACP => 15-methyl-trans-hexa-dec-2-enoyl-ACP + H2O  (cytosol)
   Genes: 428125.8.peg.2108

29. 3-oxoacyl-[acyl-carrier-protein] synthase (n-C16:0), EC 2.3.1.86
   H+ + Malonyl-[acyl-carrier protein] + Myristoyl-ACP (n-C14:0ACP) => 3-Oxohexadecanoyl-[acyl-carrier protein] + acyl carrier protein + CO2  (cytosol)
   Genes: 428125.8.peg.2102 and 428125.8.peg.2106

30. 3-oxoacyl-[acyl-carrier-protein] reductase (n-C16:0), EC 1.1.1.100, 2.3.1.-, 2.3.1.85
   3-Oxohexadecanoyl-[acyl-carrier protein] + H+ + NADPH <=> R-3-hydroxypalmitoyl-[acyl-carrier protein] + NADP+  (cytosol)
   Genes: 428125.8.peg.1638 or 428125.8.peg.1650 or 428125.8.peg.2105 or 428125.8.peg.2338 or 428125.8.peg.2827

31. 3-hydroxyacyl-[acyl-carrier-protein] dehydratase (n-C16:0), EC 2.3.1.-, 2.3.1.85, 2.3.1.86
   R-3-hydroxypalmitoyl-[acyl-carrier protein] => H2O + trans-Hexadec-2-enoyl-[acyl-carrier protein]  (cytosol)
   Genes: 428125.8.peg.2108

32. 3-oxoacyl-[acyl-carrier-protein] synthase (n-C18:0), EC 2.3.1.41
   H+ + Malonyl-[acyl-carrier protein] + Palmitoyl-ACP (n-C16:0ACP) => 3-Oxooctadecanoyl-[acyl-carrier protein] + acyl carrier protein + CO2  (cytosol)
   Genes: 428125.8.peg.2102 and 428125.8.peg.2106

33. 3-oxoacyl-[acyl-carrier-protein] reductase (n-C18:0), EC 1.1.1.100
   3-Oxooctadecanoyl-[acyl-carrier protein] + H+ + NADPH <=> (R)-3-Hydroxyoctadecanoyl-[acyl-carrier protein] + NADP+  (cytosol)
   Genes: 428125.8.peg.1638 or 428125.8.peg.1650 or 428125.8.peg.2105 or 428125.8.peg.2338 or 428125.8.peg.2827

34. 3-hydroxyacyl-[acyl-carrier-protein] dehydratase (n-C18:0), EC 2.3.1.-, 4.2.1.-, 4.2.1.61
   (R)-3-Hydroxyoctadecanoyl-[acyl-carrier protein] => H2O + trans-octadec-2-enoyl-[acyl-carrier protein]  (cytosol)
   Genes: 428125.8.peg.2108

35. 2-methylpropionyl-ACPmalonyl-[acyl-carrier-protein] C-acyltransferase (decarboxylating)
   2-methylpropionyl-ACP,isobutyryl-ACP + H+ + Malonyl-[acyl-carrier protein] => 4-methyl-3-oxo-pentanoyl-ACP + acyl carrier protein + CO2  (cytosol)
   Genes: 428125.8.peg.2102 and 428125.8.peg.2106

36. 4-methyl-3-oxo-pentanoyl-ACPNADP+ oxidoreductase
   4-methyl-3-oxo-pentanoyl-ACP + H+ + NADPH <=> 4-methyl-3-hydroxy-pentanoyl-ACP + NADP+  (cytosol)
   Genes: 428125.8.peg.1638 or 428125.8.peg.1650 or 428125.8.peg.2105 or 428125.8.peg.2338 or 428125.8.peg.2827

37. 4-methyl-3-hydroxy-pentanoyl-ACP hydro-lyase
   4-methyl-3-hydroxy-pentanoyl-ACP => 4-methyl-trans-pent-2-enoyl-ACP + H2O  (cytosol)
   Genes: 428125.8.peg.2108

38. 3-methylbutanoyl-ACPmalonyl-[acyl-carrier-protein] C-acyltransferase (decarboxylating)
   3-methylbutanoyl-ACP,isovaleryl-ACP + H+ + Malonyl-[acyl-carrier protein] => 5-methyl-3-oxo-hexanoyl-ACP + acyl carrier protein + CO2  (cytosol)
   Genes: 428125.8.peg.2102 and 428125.8.peg.2106

39. 5-methyl-3-oxo-hexanoyl-ACPNADP+ oxidoreductase
   5-methyl-3-oxo-hexanoyl-ACP + H+ + NADPH <=> 5-methyl-3-hydroxy-hexanoyl-ACP + NADP+  (cytosol)
   Genes: 428125.8.peg.1638 or 428125.8.peg.1650 or 428125.8.peg.2105 or 428125.8.peg.2338 or 428125.8.peg.2827

40. 5-methyl-3-hydroxy-hexanoyl-ACP hydro-lyase
   5-methyl-3-hydroxy-hexanoyl-ACP => 5-methyl-trans-hex-2-enoyl-ACP + H2O  (cytosol)
   Genes: 428125.8.peg.2108

41. 4-methyl-3-oxo-hexanoyl-ACPmalonyl-[acyl-carrier-protein] C-acyltransferase (decarboxylating)
   2-methylbutanoyl-ACP,2-methylbutyryl-ACP + H+ + Malonyl-[acyl-carrier protein] => 4-methyl-3-oxo-hexanoyl-ACP + acyl carrier protein + CO2  (cytosol)
   Genes: 428125.8.peg.2102 and 428125.8.peg.2106

42. 4-methyl-3-oxo-hexanoyl-ACPNADP+ oxidoreductase
   4-methyl-3-oxo-hexanoyl-ACP + H+ + NADPH <=> 4-methyl-3-hydroxy-hexanoyl-ACP + NADP+  (cytosol)
   Genes: 428125.8.peg.1638 or 428125.8.peg.1650 or 428125.8.peg.2105 or 428125.8.peg.2338 or 428125.8.peg.2827

43. 4-methyl-3-hydroxy-hexanoyl-ACP hydro-lyase
   4-methyl-3-hydroxy-hexanoyl-ACP => 4-methyl-trans-hex-2-enoyl-ACP + H2O  (cytosol)
   Genes: 428125.8.peg.2108

44. 4-methyl-pentanoyl-ACPmalonyl-[acyl-carrier-protein] C-acyltransferase (decarboxylating)
   4-methyl-pentanoyl-ACP + H+ + Malonyl-[acyl-carrier protein] => 6-methyl-3-oxo-heptanoyl-ACP + acyl carrier protein + CO2  (cytosol)
   Genes: 428125.8.peg.2102 and 428125.8.peg.2106

45. 6-methyl-3-oxo-heptanoyl-ACPNADP+ oxidoreductase
   6-methyl-3-oxo-heptanoyl-ACP + H+ + NADPH <=> 6-methyl-3-hydroxy-heptanoyl-ACP + NADP+  (cytosol)
   Genes: 428125.8.peg.1638 or 428125.8.peg.1650 or 428125.8.peg.2105 or 428125.8.peg.2338 or 428125.8.peg.2827

46. 6-methyl-3-hydroxy-heptanoyl-ACP hydro-lyase
   6-methyl-3-hydroxy-heptanoyl-ACP => 6-methyl-trans-hept-2-enoyl-ACP + H2O  (cytosol)
   Genes: 428125.8.peg.2108

47. 4-methyl-hexanoyl-ACPmalonyl-[acyl-carrier-protein] C-acyltransferase (decarboxylating)
   4-methyl-hexanoyl-ACP + H+ + Malonyl-[acyl-carrier protein] => 6-methyl-3-oxo-octanoyl-ACP + acyl carrier protein + CO2  (cytosol)
   Genes: 428125.8.peg.2102 and 428125.8.peg.2106

48. 6-methyl-3-oxo-octanoyl-ACPNADP+ oxidoreductase
   6-methyl-3-oxo-octanoyl-ACP + H+ + NADPH <=> 6-methyl-3-hydroxy-octanoyl-ACP + NADP+  (cytosol)
   Genes: 428125.8.peg.1638 or 428125.8.peg.1650 or 428125.8.peg.2105 or 428125.8.peg.2338 or 428125.8.peg.2827

49. 6-methyl-3-hydroxy-octanoyl-ACP hydro-lyase
   6-methyl-3-hydroxy-octanoyl-ACP => 6-methyl-trans-oct-2-enoyl-ACP + H2O  (cytosol)
   Genes: 428125.8.peg.2108

50. 5-methyl-hexanoyl-ACPmalonyl-[acyl-carrier-protein] C-acyltransferase (decarboxylating)
   5-methyl-hexanoyl-ACP + H+ + Malonyl-[acyl-carrier protein] => 7-methyl-3-oxo-octanoyl-ACP + acyl carrier protein + CO2  (cytosol)
   Genes: 428125.8.peg.2102 and 428125.8.peg.2106

51. 7-methyl-3-oxo-octanoyl-ACPNADP+ oxidoreductase
   7-methyl-3-oxo-octanoyl-ACP + H+ + NADPH <=> 7-methyl-3-hydroxy-octanoyl-ACP + NADP+  (cytosol)
   Genes: 428125.8.peg.1638 or 428125.8.peg.1650 or 428125.8.peg.2105 or 428125.8.peg.2338 or 428125.8.peg.2827

52. 7-methyl-3-hydroxy-octanoyl-ACP hydro-lyase
   7-methyl-3-hydroxy-octanoyl-ACP => 7-methyl-trans-oct-2-enoyl-ACP + H2O  (cytosol)
   Genes: 428125.8.peg.2108

53. 3-oxoacyl-[acyl-carrier-protein] synthase (n-C6:0), EC 2.3.1.86
   Butyryl-ACP (n-C4:0ACP) + H+ + Malonyl-[acyl-carrier protein] => 3-Oxohexanoyl-[acyl-carrier protein] + acyl carrier protein + CO2  (cytosol)
   Genes: 428125.8.peg.2102 and 428125.8.peg.2106

54. 3-oxoacyl-[acyl-carrier-protein] reductase (n-C6:0), EC 1.1.1.100, 2.3.1.-, 2.3.1.85
   3-Oxohexanoyl-[acyl-carrier protein] + H+ + NADPH <=> (R)-3-Hydroxyhexanoyl-[acyl-carrier protein] + NADP+  (cytosol)
   Genes: 428125.8.peg.1638 or 428125.8.peg.1650 or 428125.8.peg.2105 or 428125.8.peg.2338 or 428125.8.peg.2827

55. 3-hydroxyacyl-[acyl-carrier-protein] dehydratase (n-C6:0), EC 2.3.1.-, 2.3.1.85, 2.3.1.86
   (R)-3-Hydroxyhexanoyl-[acyl-carrier protein] => H2O + trans-Hex-2-enoyl-[acyl-carrier protein]  (cytosol)
   Genes: 428125.8.peg.2108

56. 6-methyl-heptanoyl-ACPmalonyl-[acyl-carrier-protein] C-acyltransferase (decarboxylating)
   6-methyl-heptanoyl-ACP + H+ + Malonyl-[acyl-carrier protein] => 8-methyl-3-oxo-nonanoyl-ACP + acyl carrier protein + CO2  (cytosol)
   Genes: 428125.8.peg.2102 and 428125.8.peg.2106

57. 8-methyl-3-oxo-nonanoyl-ACPNADP+ oxidoreductase
   8-methyl-3-oxo-nonanoyl-ACP + H+ + NADPH <=> 8-methyl-3-hydroxy-nonanoyl-ACP + NADP+  (cytosol)
   Genes: 428125.8.peg.1638 or 428125.8.peg.1650 or 428125.8.peg.2105 or 428125.8.peg.2338 or 428125.8.peg.2827

58. 8-methyl-3-hydroxy-nonanoyl-ACP hydro-lyase
   8-methyl-3-hydroxy-nonanoyl-ACP => 8-methyl-trans-non-2-enoyl-ACP + H2O  (cytosol)
   Genes: 428125.8.peg.2108

59. 6-methyl-octanoyl-ACPmalonyl-[acyl-carrier-protein] C-acyltransferase (decarboxylating)
   6-methyl-octanoyl-ACP + H+ + Malonyl-[acyl-carrier protein] => 8-methyl-3-oxo-decanoyl-ACP + acyl carrier protein + CO2  (cytosol)
   Genes: 428125.8.peg.2102 and 428125.8.peg.2106

60. 8-methyl-3-oxo-decanoyl-ACPNADP+ oxidoreductase
   8-methyl-3-oxo-decanoyl-ACP + H+ + NADPH <=> 8-methyl-3-hydroxy-decanoyl-ACP + NADP+  (cytosol)
   Genes: 428125.8.peg.1638 or 428125.8.peg.1650 or 428125.8.peg.2105 or 428125.8.peg.2338 or 428125.8.peg.2827

61. 8-methyl-3-hydroxy-decanoyl-ACP hydro-lyase
   8-methyl-3-hydroxy-decanoyl-ACP => 8-methyl-trans-dec-2-enoyl-ACP + H2O  (cytosol)
   Genes: 428125.8.peg.2108

62. 7-methyl-octanoyl-ACPmalonyl-[acyl-carrier-protein] C-acyltransferase (decarboxylating)
   7-methyl-octanoyl-ACP + H+ + Malonyl-[acyl-carrier protein] => 9-methyl-3-oxo-decanoyl-ACP + acyl carrier protein + CO2  (cytosol)
   Genes: 428125.8.peg.2102 and 428125.8.peg.2106

63. 9-methyl-3-oxo-decanoyl-ACPNADP+ oxidoreductase
   9-methyl-3-oxo-decanoyl-ACP + H+ + NADPH <=> 9-methyl-3-hydroxy-decanoyl-ACP + NADP+  (cytosol)
   Genes: 428125.8.peg.1638 or 428125.8.peg.1650 or 428125.8.peg.2105 or 428125.8.peg.2338 or 428125.8.peg.2827

64. 9-methyl-3-hydroxy-decanoyl-ACP hydro-lyase
   9-methyl-3-hydroxy-decanoyl-ACP => 9-methyl-trans-dec-2-enoyl-ACP + H2O  (cytosol)
   Genes: 428125.8.peg.2108

65. 3-oxoacyl-[acyl-carrier-protein] synthase (n-C8:0), EC 2.3.1.86
   H+ + Hexanoyl-ACP (n-C6:0ACP) + Malonyl-[acyl-carrier protein] => 3-Oxooctanoyl-[acyl-carrier protein] + acyl carrier protein + CO2  (cytosol)
   Genes: 428125.8.peg.2102 and 428125.8.peg.2106

66. 3-oxoacyl-[acyl-carrier-protein] reductase (n-C8:0), EC 1.1.1.100, 2.3.1.-, 2.3.1.85
   3-Oxooctanoyl-[acyl-carrier protein] + H+ + NADPH <=> (R)-3-Hydroxyoctanoyl-[acyl-carrier protein] + NADP+  (cytosol)
   Genes: 428125.8.peg.1638 or 428125.8.peg.1650 or 428125.8.peg.2105 or 428125.8.peg.2338 or 428125.8.peg.2827

67. 3-hydroxyacyl-[acyl-carrier-protein] dehydratase (n-C8:0), EC 2.3.1.-, 2.3.1.85, 2.3.1.86
   (R)-3-Hydroxyoctanoyl-[acyl-carrier protein] => H2O + trans-Oct-2-enoyl-[acyl-carrier protein]  (cytosol)
   Genes: 428125.8.peg.2108

68. 8-methyl-decanoyl-ACPmalonyl-[acyl-carrier-protein] C-acyltransferase (decarboxylating)
   8-methyl-decanoyl-ACP + H+ + Malonyl-[acyl-carrier protein] => 10-methyl-3-oxo-dodecanoyl-ACP + acyl carrier protein + CO2  (cytosol)
   Genes: 428125.8.peg.2102 and 428125.8.peg.2106

69. 10-methyl-3-oxo-dodecanoyl-ACPNADP+ oxidoreductase
   10-methyl-3-oxo-dodecanoyl-ACP + H+ + NADPH <=> 10-methyl-3-hydroxy-dodecanoyl-ACP + NADP+  (cytosol)
   Genes: 428125.8.peg.1638 or 428125.8.peg.1650 or 428125.8.peg.2105 or 428125.8.peg.2338 or 428125.8.peg.2827

70. 10-methyl-3-hydroxy-dodecanoyl-ACP hydro-lyase
   10-methyl-3-hydroxy-dodecanoyl-ACP => 10-methyl-trans-dodec-2-enoyl-ACP + H2O  (cytosol)
   Genes: 428125.8.peg.2108

71. 8-methyl-nonanoyl-ACPmalonyl-[acyl-carrier-protein] C-acyltransferase (decarboxylating)
   8-methyl-nonanoyl-ACP + H+ + Malonyl-[acyl-carrier protein] => 10-methyl-3-oxo-undecanoyl-ACP + acyl carrier protein + CO2  (cytosol)
   Genes: 428125.8.peg.2102 and 428125.8.peg.2106

72. 10-methyl-3-oxo-undecanoyl-ACPNADP+ oxidoreductase
   10-methyl-3-oxo-undecanoyl-ACP + H+ + NADPH <=> 10-methyl-3-hydroxy-undecanoyl-ACP + NADP+  (cytosol)
   Genes: 428125.8.peg.1638 or 428125.8.peg.1650 or 428125.8.peg.2105 or 428125.8.peg.2338 or 428125.8.peg.2827

73. 10-methyl-3-hydroxy-undecanoyl-ACP hydro-lyase
   10-methyl-3-hydroxy-undecanoyl-ACP => 10-methyl-trans-undec-2-enoyl-ACP + H2O  (cytosol)
   Genes: 428125.8.peg.2108

74. 9-methyl-decanoyl-ACPmalonyl-[acyl-carrier-protein] C-acyltransferase (decarboxylating)
   9-methyl-decanoyl-ACP + H+ + Malonyl-[acyl-carrier protein] => 11-methyl-3-oxo-dodecanoyl-ACP + acyl carrier protein + CO2  (cytosol)
   Genes: 428125.8.peg.2102 and 428125.8.peg.2106

75. 11-methyl-3-oxo-dodecanoyl-ACPNADP+ oxidoreductase
   11-methyl-3-oxo-dodecanoyl-ACP + H+ + NADPH <=> 11-methyl-3-hydroxy-dodecanoyl-ACP + NADP+  (cytosol)
   Genes: 428125.8.peg.1638 or 428125.8.peg.1650 or 428125.8.peg.2105 or 428125.8.peg.2338 or 428125.8.peg.2827

76. 11-methyl-3-hydroxy-dodecanoyl-ACP hydro-lyase
   11-methyl-3-hydroxy-dodecanoyl-ACP => 11-methyl-trans-dodec-2-enoyl-ACP + H2O  (cytosol)
   Genes: 428125.8.peg.2108

77. fatty-acid--CoA ligase (tetradecanoate)
   ATP + CoA + tetradecanoate (n-C14:0) <=> AMP + Diphosphate + Tetradecanoyl-CoA (n-C14:0CoA)  (cytosol)
   Genes: 428125.8.peg.1980 or 428125.8.peg.2192 or 428125.8.peg.2195

78. fatty-acid--CoA ligase (hexadecanoate), EC 6.2.1.3
   ATP + CoA + Hexadecanoate (n-C16:0) <=> AMP + Palmitoyl-CoA (n-C16:0CoA) + Diphosphate  (cytosol)
   Genes: 428125.8.peg.1980 or 428125.8.peg.2192 or 428125.8.peg.2195

79. Fatty-Acid- Coenzyme A Ligase (Hexadecenoate)
   ATP + CoA + Hexadecenoate (n-C16:1) <=> AMP + Hexadecenoyl-CoA (n-C16:1CoA) + Diphosphate  (cytosol)
   Genes: 428125.8.peg.1980 or 428125.8.peg.2192 or 428125.8.peg.2195

80. fatty-acid--CoA ligase (octadecanoate), EC 6.2.1.3
   ATP + CoA + octadecanoate (n-C18:0) <=> AMP + Diphosphate + Stearoyl-CoA (n-C18:0CoA)  (cytosol)
   Genes: 428125.8.peg.1980 or 428125.8.peg.2192 or 428125.8.peg.2195

81. fatty-acid--CoA ligase (octadecenoate)
   ATP + CoA + octadecenoate (n-C18:1) <=> AMP + Octadecenoyl-CoA (n-C18:1CoA) + Diphosphate  (cytosol)
   Genes: 428125.8.peg.1980 or 428125.8.peg.2192 or 428125.8.peg.2195

82. fatty-acid--CoA ligase (ANTEISO15)
   ATP + CoA + Fatty acid (Anteiso-C15:0) <=> fa4coa,Anteiso-C15:0 CoA Anteisopentadecanoyl-CoA + AMP + Diphosphate  (cytosol)
   Genes: 428125.8.peg.1980 or 428125.8.peg.2192 or 428125.8.peg.2195

83. fatty-acid--CoA ligase (ANTEISO17)
   ATP + CoA + Fatty acid (Anteiso-C17:0) <=> fa12coa,Anteiso-C17:0 CoA Anteisoheptadecanoyl-CoA + AMP + Diphosphate  (cytosol)
   Genes: 428125.8.peg.1980 or 428125.8.peg.2192 or 428125.8.peg.2195

84. fatty-acid--CoA ligase (ISO14)
   ATP + CoA + Fatty acid (Iso-C14:0) <=> AMP + fa1coa,Iso-C14:0 CoA Isotetradecanoyl-CoA + Diphosphate  (cytosol)
   Genes: 428125.8.peg.1980 or 428125.8.peg.2192 or 428125.8.peg.2195

85. fatty-acid--CoA ligase (ISO15)
   ATP + CoA + Fatty acid (Iso-C15:0) <=> AMP + fa3coa,Iso-C15:0 CoA Isopentadecanoyl-CoA + Diphosphate  (cytosol)
   Genes: 428125.8.peg.1980 or 428125.8.peg.2192 or 428125.8.peg.2195

86. fatty-acid--CoA ligase (ISO16)
   ATP + CoA + Fatty acid (iso-C16:0) <=> AMP + fa6coa,Iso-C16:0 CoA Isohexadecanoyl-CoA + Diphosphate  (cytosol)
   Genes: 428125.8.peg.1980 or 428125.8.peg.2192 or 428125.8.peg.2195

87. fatty-acid--CoA ligase (ISO17)
   ATP + CoA + Fatty acid (Iso-C17:0) <=> AMP + fa11coa, Iso-C17:0 CoA Isoheptadecanoyl-CoA + Diphosphate  (cytosol)
   Genes: 428125.8.peg.1980 or 428125.8.peg.2192 or 428125.8.peg.2195

88. beta-ketoacyl-ACP synthase, EC 2.3.1.-, 2.3.1.179, 2.3.1.180
   Acetyl-ACP + H+ + Malonyl-[acyl-carrier protein] => acyl carrier protein + Acetoacetyl-ACP + CO2  (cytosol)
   Genes: 428125.8.peg.2102 and 428125.8.peg.2106

89. 3-oxoacyl-[acyl-carrier-protein] reductase (n-C4:0), EC 1.1.1.100
   Acetoacetyl-ACP + H+ + NADPH <=> (3R)-3-Hydroxyacyl-[acyl-carrier protein] + NADP+  (cytosol)
   Genes: 428125.8.peg.1638 or 428125.8.peg.1650 or 428125.8.peg.2105 or 428125.8.peg.2338 or 428125.8.peg.2827

90. 3-hydroxyacyl-[acyl-carrier-protein] dehydratase (n-C4:0), EC 4.2.1.58
   (3R)-3-Hydroxyacyl-[acyl-carrier protein] => But-2-enoyl-[acyl-carrier protein] + H2O  (cytosol)
   Genes: 428125.8.peg.2108

91. 3-hydroxy-palmetoyl-ACP synthesis
   2 H+ + Malonyl-[acyl-carrier protein] + Myristoyl-ACP (n-C14:0ACP) + NADPH => R-3-hydroxypalmitoyl-[acyl-carrier protein] + acyl carrier protein + CO2 + NADP+  (cytosol)

Genes: 428125.8.peg.2108, 428125.8.peg.1638, 428125.8.peg.1650, 428125.8.peg.2105, 428125.8.peg.2338, 428125.8.peg.2827, 428125.8.peg.2102, 428125.8.peg.2106, 428125.8.peg.1980, 428125.8.peg.2192, 428125.8.peg.2195